4E07 (sirno/niche_expansion_data): Folate Metabolism
Organism: an organism or community that the file does not name
13 reactions and 20 genes.
The model file names no subsystems; reactions are grouped by the subsystem or pathway that their identifiers have in BiGG, VMH, KEGG or MetaCyc, so a group may be only a fragment of its pathway.

- ATP + Formate + 5,6,7,8-Tetrahydrofolate → 10-Formyltetrahydrofolate + ADP + Phosphate in the cytosol. Formate-tetrahydrofolate ligase (EC 6.3.4.3), encoded by SEED_fig_1060_8_peg_1040.
- H2O + 5,10-Methenyltetrahydrofolate ⇌ 10-Formyltetrahydrofolate + H+ in the cytosol. Methenyltetrahydrofolate cyclohydrolase (EC 3.5.4.9), encoded by SEED_fig_1060_8_peg_1040 or SEED_fig_1060_8_peg_1042 or SEED_fig_1060_8_peg_1043.
- Glycolaldehyde + H2O + NAD+ → Glycolate + 2 H+ + NADH in the cytosol. Glycolaldehyde dehydrogenase (EC 1.2.1.21), encoded by SEED_fig_1060_8_peg_3361 or SEED_fig_1060_8_peg_3486 or SEED_fig_1060_8_peg_3684.
- Glycine + NAD+ + 5,6,7,8-Tetrahydrofolate → CO2 + 5,10-Methylenetetrahydrofolate + NADH + Ammonium in the cytosol. Glycine Cleavage System (EC 2.1.2.10), encoded by SEED_fig_1060_8_peg_459 or (SEED_fig_1060_8_peg_3726 and SEED_fig_1060_8_peg_4293) or (SEED_fig_1060_8_peg_457 and SEED_fig_1060_8_peg_459) or (SEED_fig_1060_8_peg_4573 and SEED_fig_1060_8_peg_459) or (SEED_fig_1060_8_peg_459 and SEED_fig_1060_8_peg_999) or (SEED_fig_1060_8_peg_2997 and SEED_fig_1060_8_peg_458 and SEED_fig_1060_8_peg_459) or (SEED_fig_1060_8_peg_4573 and SEED_fig_1060_8_peg_459 and SEED_fig_1060_8_peg_999).
- 5,10-Methylenetetrahydrofolate + NADP+ ⇌ 5,10-Methenyltetrahydrofolate + NADPH in the cytosol. Methylenetetrahydrofolate dehydrogenase (NADP) (EC 1.5.1.5), encoded by SEED_fig_1060_8_peg_1042 or SEED_fig_1060_8_peg_1043.
- H2O + 5,10-Methenyltetrahydrofolate → 5-Formyltetrahydrofolate + H+ in the cytosol. Tetrahydrofolate aminomethyltransferase (EC 2.1.2.10), encoded by SEED_fig_1060_8_peg_2608.
- 5-Formyltetrahydrofolate + H+ → H2O + 5,10-Methenyltetrahydrofolate in the cytosol. Aminomethyltransferase (EC 2.1.2.10), encoded by SEED_fig_1060_8_peg_4573 or SEED_fig_1060_8_peg_4809.
- 5-Formyltetrahydrofolate + ATP → ADP + 5,10-Methenyltetrahydrofolate + Phosphate in the cytosol. 5 formethyltetrahydrofolate cyclo ligase (EC 6.3.3.2), encoded by SEED_fig_1060_8_peg_4809.
- 5,10-Methylenetetrahydrofolate + NAD+ → 5,10-Methenyltetrahydrofolate + NADH in the cytosol. Methylenetetrahydrofolate dehydrogenase  NAD (EC 1.5.1.15), encoded by SEED_fig_1060_8_peg_143.
- 2 H+ + 5,10-Methylenetetrahydrofolate + NADH → 5-Methyltetrahydrofolate + NAD+ in the cytosol. 5,10-methylenetetrahydrofolate reductase (NADH) (EC 1.5.1.20), encoded by SEED_fig_1060_8_peg_1159.
- H+ + 5,10-Methylenetetrahydrofolate + NADH → 5-Methyltetrahydrofolate + NAD+ in the cytosol. 5,10-methylenetetrahydrofolate reductase (NADH) (EC 1.5.1.20), encoded by SEED_fig_1060_8_peg_1159.
- ATP + 2 Amino 4 hydroxy 6 hydroxymethyl 7 8 dihydropteridine → AMP + H+ + 2 Amino 4 hydroxy 6 hydroxymethyl 7 8 dihydropteridine diphosphate C7H8N5O8P2 in the cytosol. 2-amino-4-hydroxy-6-hydroxymethyldihydropteridine diphosphokinase, encoded by SEED_fig_1060_8_peg_3155.
- 4-Aminobenzoate + 2 Amino 4 hydroxy 6 hydroxymethyl 7 8 dihydropteridine diphosphate C7H8N5O8P2 → Dihydropteroate + Diphosphate in the cytosol. Dihydropteroate synthase (EC 2.5.1.15), encoded by SEED_fig_1060_8_peg_2300 or SEED_fig_1060_8_peg_3155.

Genes: SEED_fig_1060_8_peg_2300, SEED_fig_1060_8_peg_3155, SEED_fig_1060_8_peg_4573, SEED_fig_1060_8_peg_4809, SEED_fig_1060_8_peg_1040, SEED_fig_1060_8_peg_3361, SEED_fig_1060_8_peg_3486, SEED_fig_1060_8_peg_3684, SEED_fig_1060_8_peg_459, SEED_fig_1060_8_peg_3726, SEED_fig_1060_8_peg_4293, SEED_fig_1060_8_peg_457, SEED_fig_1060_8_peg_999, SEED_fig_1060_8_peg_2997, SEED_fig_1060_8_peg_458, SEED_fig_1060_8_peg_1042, SEED_fig_1060_8_peg_1043, SEED_fig_1060_8_peg_143, SEED_fig_1060_8_peg_1159, SEED_fig_1060_8_peg_2608